One subsystem of AGORA2 Klebsiella pneumoniae pneumoniae MGH78578, a genome-scale metabolic model of Klebsiella pneumoniae pneumoniae MGH78578, version 2.01: 480 reactions (part 1 of 3).
Reactions are grouped by the subsystem they have in other AGORA2 strains.

reaction | equation | compartment | EC | gene rule | PMID
(S)-propane-1,2-diol diffusion extracellular to periplasm | (S)-propane-1,2-diol [extracellular] ⇌ (S)-propane-1,2-diol [periplasm] | several | - | - | -
S-Propane-1,2-diol facilitated transport, periplasmatic | (S)-propane-1,2-diol [periplasm] ⇌ (S)-propane-1,2-diol [cytoplasm] | several | - | - | -
Propane-1,3-diol diffusion extracellular to periplasm | Propane-1,3-diol [extracellular] ⇌ Propane-1,3-diol [periplasm] | several | - | - | -
1,3-propanediol transporter via diffusion, periplasmatic | Propane-1,3-diol [periplasm] ⇌ Propane-1,3-diol [cytoplasm] | several | - | - | -
1,5-Diaminopentane diffusion extracellular to periplasm | 1,5-Diaminopentane [extracellular] ⇌ 1,5-Diaminopentane [periplasm] | several | - | - | -
Lysine/Cadaverine antiporter, periplasmatic | 1,5-Diaminopentane [cytoplasm] + proton [periplasm] + L-lysine [periplasm] ⇌ 1,5-Diaminopentane [periplasm] + proton [cytoplasm] + L-lysine [cytoplasm] | several | - | - | -
L-lysine reversible transport via proton symport, periplasmatic | proton [periplasm] + L-lysine [periplasm] ⇌ proton [cytoplasm] + L-lysine [cytoplasm] | several | - | - | -
L-lysine transport out via proton antiport (cytoplasm to extracellular), periplasmatic | proton [periplasm] + L-lysine [cytoplasm] → proton [cytoplasm] + L-lysine [periplasm] | several | - | - | -
L-lysine diffusion extracellular to periplasm | L-lysine [extracellular] ⇌ L-lysine [periplasm] | several | - | - | -
1,5-Diaminopentane (cadaverine) export, periplasmatic | 1,5-Diaminopentane [cytoplasm] → 1,5-Diaminopentane [periplasm] | several | - | - | -
2-Dehydro-3-deoxy-D-gluconate diffusion extracellular to periplasm | 2-Dehydro-3-deoxy-D-gluconate [extracellular] ⇌ 2-Dehydro-3-deoxy-D-gluconate [periplasm] | several | - | - | -
2-dehydro-3-deoxy-D-gluconate transport via proton symport, reversible, periplasmatic | 2-Dehydro-3-deoxy-D-gluconate [periplasm] + proton [periplasm] ⇌ 2-Dehydro-3-deoxy-D-gluconate [cytoplasm] + proton [cytoplasm] | several | - | - | -
2-Demethylmenaquinone 8 diffusion extracellular to periplasm | 2-Demethylmenaquinone 8 [extracellular] ⇌ 2-Demethylmenaquinone 8 [periplasm] | several | - | - | -
2-Demethylmenaquinone 8 uptake via ABC transporter, periplasmatic | 2-Demethylmenaquinone 8 [periplasm] + ATP [cytoplasm] + Water [cytoplasm] → 2-Demethylmenaquinone 8 [cytoplasm] + ADP [cytoplasm] + proton [cytoplasm] + hydrogenphosphate [cytoplasm] | several | - | - | -
2-Hydroxyphenylacetate diffusion extracellular to periplasm | 2-Hydroxyphenylacetate [extracellular] ⇌ 2-Hydroxyphenylacetate [periplasm] | several | - | - | -
2-Hydroxyphenylacetate transport in via proton symport reversible, periplasmatic | 2-Hydroxyphenylacetate [periplasm] + proton [periplasm] ⇌ 2-Hydroxyphenylacetate [cytoplasm] + proton [cytoplasm] | several | - | - | -
(3,4-dihydroxyphenyl)acetate diffusion extracellular to periplasm | (3,4-dihydroxyphenyl)acetate [extracellular] ⇌ (3,4-dihydroxyphenyl)acetate [periplasm] | several | - | - | -
(3,4-dihydroxyphenyl)acetate transport in via proton symport reversible, periplasmatic | (3,4-dihydroxyphenyl)acetate [periplasm] + proton [periplasm] ⇌ (3,4-dihydroxyphenyl)acetate [cytoplasm] + proton [cytoplasm] | several | - | - | -
L-dopa diffusion extracellular to periplasm | L-dopa [extracellular] ⇌ L-dopa [periplasm] | several | - | - | -
L-Dopa/Dopamine antiport, periplasmatic | L-dopa [periplasm] + Dopamine [cytoplasm] ⇌ L-dopa [cytoplasm] + Dopamine [periplasm] | several | - | - | -
Dopamine diffusion extracellular to periplasm | Dopamine [extracellular] ⇌ Dopamine [periplasm] | several | - | - | -
3-Hydroxyphenylacetate diffusion extracellular to periplasm | 3-Hydroxyphenylacetate [extracellular] ⇌ 3-Hydroxyphenylacetate [periplasm] | several | - | - | -
3-Hydroxyphenylacetate transport in via proton symport reversible, periplasmatic | 3-Hydroxyphenylacetate [periplasm] + proton [periplasm] ⇌ 3-Hydroxyphenylacetate [cytoplasm] + proton [cytoplasm] | several | - | - | -
(4-hydroxyphenyl)acetaldehyde diffusion extracellular to periplasm | (4-hydroxyphenyl)acetaldehyde [extracellular] ⇌ (4-hydroxyphenyl)acetaldehyde [periplasm] | several | - | - | -
(4-hydroxyphenyl)acetaldehyde transport in via proton symport reversible, periplasmatic | (4-hydroxyphenyl)acetaldehyde [periplasm] + proton [periplasm] ⇌ (4-hydroxyphenyl)acetaldehyde [cytoplasm] + proton [cytoplasm] | several | - | - | -
5-aminosalicylic acid (Mesalamine) diffusion extracellular to periplasm | 5-Aminosalicylic Acid (Mesalamine) [extracellular] ⇌ 5-Aminosalicylic Acid (Mesalamine) [periplasm] | several | - | - | -
5-aminosalicylic acid permease, periplasmatic | 5-Aminosalicylic Acid (Mesalamine) [periplasm] ⇌ 5-Aminosalicylic Acid (Mesalamine) [cytoplasm] | several | - | - | -
5-Fluorouracil diffusion extracellular to periplasm | 5-Fluorouracil [extracellular] ⇌ 5-Fluorouracil [periplasm] | several | - | - | -
5-Fluorouracil transport via Faciliated Diffusion, periplasmatic | 5-Fluorouracil [periplasm] ⇌ 5-Fluorouracil [cytoplasm] | several | - | - | -
5-Methylthioadenosine diffusion extracellular to periplasm | 5-Methylthioadenosine [extracellular] ⇌ 5-Methylthioadenosine [periplasm] | several | - | - | -
Transport of 5-S-Methyl-5-Thioadenosine, periplasmatic | 5-Methylthioadenosine [periplasm] ⇌ 5-Methylthioadenosine [cytoplasm] | several | - | - | -
7-Aminoclonazepam diffusion extracellular to periplasm | 7-Aminoclonazepam [extracellular] ⇌ 7-Aminoclonazepam [periplasm] | several | - | - | -
L-arabinitol diffusion extracellular to periplasm | L-arabinitol [extracellular] ⇌ L-arabinitol [periplasm] | several | - | - | -
L-Arabitol Transport in via Proton Symporter, periplasmatic | L-arabinitol [periplasm] + proton [periplasm] ⇌ L-arabinitol [cytoplasm] + proton [cytoplasm] | several | - | - | -
N-Acetyl-5-Aminosalicylic Acid permease, periplasmatic | N-Acetyl-5-Aminosalicylic Acid [cytoplasm] ⇌ N-Acetyl-5-Aminosalicylic Acid [periplasm] | several | - | - | -
N-Acetyl-5-Aminosalicylic Acid diffusion extracellular to periplasm | N-Acetyl-5-Aminosalicylic Acid [extracellular] ⇌ N-Acetyl-5-Aminosalicylic Acid [periplasm] | several | - | - | -
acetaldehyde diffusion extracellular to periplasm | Acetaldehyde [extracellular] ⇌ Acetaldehyde [periplasm] | several | - | - | -
Acetaldehyde Reversible Transport, periplasmatic | Acetaldehyde [periplasm] ⇌ Acetaldehyde [cytoplasm] | several | - | - | -
N-acetyl-D-glucosamine diffusion extracellular to periplasm | N-acetyl-D-glucosamine [extracellular] ⇌ N-acetyl-D-glucosamine [periplasm] | several | - | - | -
N-Acetyl-D-glucosamine transport via PEP:Pyr PTS, periplasmatic | N-acetyl-D-glucosamine [periplasm] + Phosphoenolpyruvate [cytoplasm] → N-acetyl-D-glucosamine 6-phosphate(2-) [cytoplasm] + Pyruvate [cytoplasm] | several | - | - | -
N-Acetylisoniazid permease, periplasmatic | N-Acetylisoniazid [cytoplasm] ⇌ N-Acetylisoniazid [periplasm] | several | - | - | -
N-Acetylisoniazid diffusion extracellular to periplasm | N-Acetylisoniazid [extracellular] ⇌ N-Acetylisoniazid [periplasm] | several | - | - | -
(R)-Acetoin diffusion extracellular to periplasm | (R)-Acetoin [extracellular] ⇌ (R)-Acetoin [periplasm] | several | - | - | -
R acetoin diffusion, periplasmatic | (R)-Acetoin [periplasm] ⇌ (R)-Acetoin [cytoplasm] | several | - | - | -
acetate diffusion extracellular to periplasm | Acetate [extracellular] ⇌ Acetate [periplasm] | several | - | - | -
acetate transporter, periplasmatic | Acetate [periplasm] ⇌ Acetate [cytoplasm] | several | - | - | -
Adenosine diffusion extracellular to periplasm | Adenosine [extracellular] ⇌ Adenosine [periplasm] | several | - | - | -
Adenosine Transport Cnt3, periplasmatic | Adenosine [periplasm] + proton [periplasm] ⇌ Adenosine [cytoplasm] + proton [cytoplasm] | several | - | - | -
Adenosylcobalamin diffusion extracellular to periplasm | Adenosylcobalamin [extracellular] ⇌ Adenosylcobalamin [periplasm] | several | - | - | -
Adenosylcobalamin transport via ABC system, periplasmatic | Adenosylcobalamin [periplasm] + ATP [cytoplasm] + Water [cytoplasm] → Adenosylcobalamin [cytoplasm] + ADP [cytoplasm] + proton [cytoplasm] + hydrogenphosphate [cytoplasm] | several | - | - | -
Release of B12 by SIMPle Diffusion, periplasmatic | Adenosylcobalamin [cytoplasm] → Adenosylcobalamin [periplasm] | several | - | - | -
2-Oxoglutarate diffusion extracellular to periplasm | 2-Oxoglutarate [extracellular] ⇌ 2-Oxoglutarate [periplasm] | several | - | - | -
2-oxoglutarate reversible transport via symport, periplasmatic | 2-Oxoglutarate [periplasm] + proton [periplasm] ⇌ 2-Oxoglutarate [cytoplasm] + proton [cytoplasm] | several | - | - | -
L-alanyl-L-aspartate diffusion extracellular to periplasm | L-alanyl-L-aspartate [extracellular] ⇌ L-alanyl-L-aspartate [periplasm] | several | - | - | -
L-alanyl-L-aspartate transport via ABC system, periplasmatic | L-alanyl-L-aspartate [periplasm] + ATP [cytoplasm] + Water [cytoplasm] → ADP [cytoplasm] + L-alanyl-L-aspartate [cytoplasm] + proton [cytoplasm] + hydrogenphosphate [cytoplasm] | several | - | - | -
L-alanyl-L-glutamine diffusion extracellular to periplasm | L-alanyl-L-glutamine [extracellular] ⇌ L-alanyl-L-glutamine [periplasm] | several | - | - | -
L-alanyl-L-glutamine transport via ABC system, periplasmatic | L-alanyl-L-glutamine [periplasm] + ATP [cytoplasm] + Water [cytoplasm] → ADP [cytoplasm] + L-alanyl-L-glutamine [cytoplasm] + proton [cytoplasm] + hydrogenphosphate [cytoplasm] | several | - | - | -
L-alanyl-L-glutamate diffusion extracellular to periplasm | L-alanyl-L-glutamate [extracellular] ⇌ L-alanyl-L-glutamate [periplasm] | several | - | - | -
L-alanyl-L-glutamate transport via ABC system, periplasmatic | L-alanyl-L-glutamate [periplasm] + ATP [cytoplasm] + Water [cytoplasm] → ADP [cytoplasm] + L-alanyl-L-glutamate [cytoplasm] + proton [cytoplasm] + hydrogenphosphate [cytoplasm] | several | - | - | -
L-alanylglycine diffusion extracellular to periplasm | L-alanylglycine [extracellular] ⇌ L-alanylglycine [periplasm] | several | - | - | -
L-alanylglycine transport via ABC system, periplasmatic | L-alanylglycine [periplasm] + ATP [cytoplasm] + Water [cytoplasm] → ADP [cytoplasm] + L-alanylglycine [cytoplasm] + proton [cytoplasm] + hydrogenphosphate [cytoplasm] | several | - | - | -
L-alanyl-L-histidine diffusion extracellular to periplasm | L-alanyl-L-histidine [extracellular] ⇌ L-alanyl-L-histidine [periplasm] | several | - | - | -
L-alanyl-L-histidine transport via ABC system, periplasmatic | L-alanyl-L-histidine [periplasm] + ATP [cytoplasm] + Water [cytoplasm] → ADP [cytoplasm] + L-alanyl-L-histidine [cytoplasm] + proton [cytoplasm] + hydrogenphosphate [cytoplasm] | several | - | - | -
L-alanyl-L-leucine diffusion extracellular to periplasm | L-alanyl-L-leucine [extracellular] ⇌ L-alanyl-L-leucine [periplasm] | several | - | - | -
L-alanyl-L-leucine transport via ABC system, periplasmatic | L-alanyl-L-leucine [periplasm] + ATP [cytoplasm] + Water [cytoplasm] → ADP [cytoplasm] + L-alanyl-L-leucine [cytoplasm] + proton [cytoplasm] + hydrogenphosphate [cytoplasm] | several | - | - | -
L-alanyl-L-threonine diffusion extracellular to periplasm | L-alanyl-L-threonine [extracellular] ⇌ L-alanyl-L-threonine [periplasm] | several | - | - | -
L-alanyl-L-threonine transport via ABC system, periplasmatic | L-alanyl-L-threonine [periplasm] + ATP [cytoplasm] + Water [cytoplasm] → ADP [cytoplasm] + L-alanyl-L-threonine [cytoplasm] + proton [cytoplasm] + hydrogenphosphate [cytoplasm] | several | - | - | -
D-alanine diffusion extracellular to periplasm | D-alanine [extracellular] ⇌ D-alanine [periplasm] | several | - | - | -
D-Alanine Transport via Proton Symport, periplasmatic | D-alanine [periplasm] + proton [periplasm] ⇌ D-alanine [cytoplasm] + proton [cytoplasm] | several | - | - | -
L-alanine diffusion extracellular to periplasm | L-alanine [extracellular] ⇌ L-alanine [periplasm] | several | - | - | -
Transport of Alanine via Pat4, periplasmatic | L-alanine [periplasm] ⇌ L-alanine [cytoplasm] | several | - | - | -
L-alanine transport in via proton symport, periplasmatic | L-alanine [periplasm] + proton [periplasm] → L-alanine [cytoplasm] + proton [cytoplasm] | several | - | - | -
Allantoin diffusion extracellular to periplasm | Allantoin [extracellular] ⇌ Allantoin [periplasm] | several | - | - | -
Allatoin transport in via proton symport, periplasmatic | Allantoin [periplasm] + proton [periplasm] ⇌ Allantoin [cytoplasm] + proton [cytoplasm] | several | - | - | -
7-Amino Nitrozepam diffusion extracellular to periplasm | 7-Amino Nitrozepam [extracellular] ⇌ 7-Amino Nitrozepam [periplasm] | several | - | - | -
L-arabinose diffusion extracellular to periplasm | L-arabinose [extracellular] ⇌ L-arabinose [periplasm] | several | - | - | -
L-arabinose transport via ABC system, periplasmatic | L-arabinose [periplasm] + ATP [cytoplasm] + Water [cytoplasm] → ADP [cytoplasm] + L-arabinose [cytoplasm] + proton [cytoplasm] + hydrogenphosphate [cytoplasm] | several | 3.6.3.17 | - | -
Arbutin diffusion extracellular to periplasm | Arbutin [extracellular] ⇌ Arbutin [periplasm] | several | - | - | -
arbutin transport via PEP:Pyr PTS, periplasmatic | Arbutin [periplasm] + Phosphoenolpyruvate [cytoplasm] → Arbutin 6-phosphate [cytoplasm] + Pyruvate [cytoplasm] | several | - | - | -
L-arginine diffusion extracellular to periplasm | L-arginine [extracellular] ⇌ L-arginine [periplasm] | several | - | - | -
Y+Lat2 Utilized Transport, periplasmatic | L-arginine [periplasm] + Ornithine [cytoplasm] ⇌ L-arginine [cytoplasm] + Ornithine [periplasm] | several | - | - | -
ornithine transport via ABC system, periplasmatic | ATP [cytoplasm] + Water [cytoplasm] + Ornithine [periplasm] → ADP [cytoplasm] + proton [cytoplasm] + Ornithine [cytoplasm] + hydrogenphosphate [cytoplasm] | several | 3.6.3.21 | - | -
Ornithine diffusion extracellular to periplasm | Ornithine [extracellular] ⇌ Ornithine [periplasm] | several | - | - | -
arsenite diffusion extracellular to periplasm | arsenite [extracellular] ⇌ arsenite [periplasm] | several | - | - | -
arsenite transport via diffusion, periplasmatic | arsenite [periplasm] ⇌ arsenite [cytoplasm] | several | - | - | -
arsenate diffusion extracellular to periplasm | arsenate [extracellular] ⇌ arsenate [periplasm] | several | - | - | -
Arsenate transport via permease, periplasmatic | arsenate [periplasm] ⇌ arsenate [cytoplasm] | several | - | - | -
L-aspartate diffusion extracellular to periplasm | L-aspartate [extracellular] ⇌ L-aspartate [periplasm] | several | - | - | -
L-aspartate transport via ABC system, periplasmatic | L-aspartate [periplasm] + ATP [cytoplasm] + Water [cytoplasm] → ADP [cytoplasm] + L-aspartate [cytoplasm] + proton [cytoplasm] + hydrogenphosphate [cytoplasm] | several | 3.6.3.21 | - | -
Aspartate transport via proton symport (2 H), periplasmatic | L-aspartate [periplasm] + 2 proton [periplasm] ⇌ L-aspartate [cytoplasm] + 2 proton [cytoplasm] | several | - | - | -
(R)-3-hydroxybutyrate diffusion extracellular to periplasm | (R)-3-hydroxybutyrate [extracellular] ⇌ (R)-3-hydroxybutyrate [periplasm] | several | - | - | -
Transport of (R)-3-hydroxybutanoate [extraorganism-cytosol](passive), periplasmatic | (R)-3-hydroxybutyrate [periplasm] ⇌ (R)-3-hydroxybutyrate [cytoplasm] | several | - | - | -
R 2 3 Butanediol diffusion extracellular to periplasm | R R 2 3 Butanediol [extracellular] ⇌ R R 2 3 Butanediol [periplasm] | several | - | - | -
R R butanediol transport inout via diffusion reversible, periplasmatic | R R 2 3 Butanediol [cytoplasm] ⇌ R R 2 3 Butanediol [periplasm] | several | - | - | -
butanesulfonate diffusion extracellular to periplasm | butanesulfonate [extracellular] ⇌ butanesulfonate [periplasm] | several | - | - | -
butanesulfonate transport via ABC system, periplasmatic | ATP [cytoplasm] + butanesulfonate [periplasm] + Water [cytoplasm] → ADP [cytoplasm] + butanesulfonate [cytoplasm] + proton [cytoplasm] + hydrogenphosphate [cytoplasm] | several | - | - | -
benzoate diffusion extracellular to periplasm | benzoate [extracellular] ⇌ benzoate [periplasm] | several | - | - | -
calcium(2+) diffusion extracellular to periplasm | calcium(2+) [extracellular] ⇌ calcium(2+) [periplasm] | several | 3.6.3.8 | - | -
Calcium transport via proton antiport, irreversible, periplasmatic | calcium(2+) [periplasm] + proton [cytoplasm] → calcium(2+) [cytoplasm] + proton [periplasm] | several | - | - | -
Cob(I)alamin diffusion extracellular to periplasm | Cob(I)alamin [extracellular] ⇌ Cob(I)alamin [periplasm] | several | - | - | -
Cob(1)alamin transport via ABC system, periplasmatic | ATP [cytoplasm] + Cob(I)alamin [periplasm] + Water [cytoplasm] → ADP [cytoplasm] + Cob(I)alamin [cytoplasm] + proton [cytoplasm] + hydrogenphosphate [cytoplasm] | several | 3.6.3.33 | - | -
Cobalamin secretion, periplasmatic | Cob(I)alamin [cytoplasm] → Cob(I)alamin [periplasm] | several | - | - | -
Cob(II)alamin diffusion extracellular to periplasm | Cob(II)alamin [extracellular] ⇌ Cob(II)alamin [periplasm] | several | - | - | -
Cob(II)alamin transport via ABC system, periplasmatic | ATP [cytoplasm] + Cob(II)alamin [periplasm] + Water [cytoplasm] → ADP [cytoplasm] + Cob(II)alamin [cytoplasm] + proton [cytoplasm] + hydrogenphosphate [cytoplasm] | several | - | - | -
cadmium transport out via ABC system, periplasmatic | ATP [cytoplasm] + Cadmium [cytoplasm] + Water [cytoplasm] → ADP [cytoplasm] + Cadmium [periplasm] + proton [cytoplasm] + hydrogenphosphate [cytoplasm] | several | - | - | -
Cadmium diffusion extracellular to periplasm | Cadmium [extracellular] ⇌ Cadmium [periplasm] | several | - | - | -
cellobiose diffusion extracellular to periplasm | cellobiose [extracellular] ⇌ cellobiose [periplasm] | several | - | - | -
cellobiose transport via PEPPyr PTS, periplasmatic | cellobiose [periplasm] + Phosphoenolpyruvate [cytoplasm] → 6-Phospho-beta-D-glucosyl-(1,4)-D-glucose [cytoplasm] + Pyruvate [cytoplasm] | several | - | - | -
L-cysteinylglycine diffusion extracellular to periplasm | L-cysteinylglycine [extracellular] ⇌ L-cysteinylglycine [periplasm] | several | - | - | -
L-cysteinylglycine transport via ABC system, periplasmatic | ATP [cytoplasm] + L-cysteinylglycine [periplasm] + Water [cytoplasm] → ADP [cytoplasm] + L-cysteinylglycine [cytoplasm] + proton [cytoplasm] + hydrogenphosphate [cytoplasm] | several | - | - | -
Chloramphenicol diffusion extracellular to periplasm | Chloramphenicol [extracellular] ⇌ Chloramphenicol [periplasm] | several | - | - | -
Choline diffusion extracellular to periplasm | Choline [extracellular] ⇌ Choline [periplasm] | several | - | - | -
choline transport via proton symport, reversible, periplasmatic | Choline [periplasm] + proton [periplasm] ⇌ Choline [cytoplasm] + proton [cytoplasm] | several | - | - | -
Citrate diffusion extracellular to periplasm | Citrate [extracellular] ⇌ Citrate [periplasm] | several | - | - | -
citrate transport in via proton symport, periplasmatic | Citrate [periplasm] + proton [periplasm] → Citrate [cytoplasm] + proton [cytoplasm] | several | - | - | -
iron (III) dicitrate transport via ABC system, periplasmatic | ATP [cytoplasm] + 2 Citrate [periplasm] + Fe3+ [periplasm] + Water [cytoplasm] → ADP [cytoplasm] + 2 Citrate [cytoplasm] + Fe3+ [cytoplasm] + proton [cytoplasm] + hydrogenphosphate [cytoplasm] | several | - | - | -
Chloride diffusion extracellular to periplasm | Chloride [extracellular] ⇌ Chloride [periplasm] | several | - | - | -
Major Facilitator(MFS) TCDB:2.A.1.14.6, periplasmatic | Chloride [periplasm] ⇌ Chloride [cytoplasm] | several | - | - | -
carbon dioxide diffusion extracellular to periplasm | Carbon dioxide [extracellular] ⇌ Carbon dioxide [periplasm] | several | - | - | -
CO2 Transporter via Diffusion, periplasmatic | Carbon dioxide [periplasm] ⇌ Carbon dioxide [cytoplasm] | several | - | - | -
Co2+ diffusion extracellular to periplasm | Co2+ [extracellular] ⇌ Co2+ [periplasm] | several | - | - | -
cobalt transport in/out via permease (no H+), periplasmatic | Co2+ [cytoplasm] ⇌ Co2+ [periplasm] | several | - | - | -
cytosine diffusion extracellular to periplasm | cytosine [extracellular] ⇌ cytosine [periplasm] | several | - | - | -
cytosine transport in via proton symport, periplasmatic | cytosine [periplasm] + proton [periplasm] → cytosine [cytoplasm] + proton [cytoplasm] | several | - | - | -
Cu2+ diffusion extracellular to periplasm | Cu2+ [extracellular] ⇌ Cu2+ [periplasm] | several | - | - | -
Copper transport via ABC system, periplasmatic | ATP [cytoplasm] + Cu2+ [periplasm] + Water [cytoplasm] → ADP [cytoplasm] + Cu2+ [cytoplasm] + proton [cytoplasm] + hydrogenphosphate [cytoplasm] | several | - | - | -
Copper export via ATPase, periplasmatic | ATP [cytoplasm] + Cu2+ [cytoplasm] + Water [cytoplasm] → ADP [cytoplasm] + Cu2+ [periplasm] + proton [cytoplasm] + hydrogenphosphate [cytoplasm] | several | - | - | -
Cytidine diffusion extracellular to periplasm | Cytidine [extracellular] ⇌ Cytidine [periplasm] | several | - | - | -
Cytidine Transport in via Proton Symport, Reversible, periplasmatic | Cytidine [periplasm] + proton [periplasm] ⇌ Cytidine [cytoplasm] + proton [cytoplasm] | several | - | - | -
Clonazepam diffusion extracellular to periplasm | Clonazepam [extracellular] ⇌ Clonazepam [periplasm] | several | - | - | -
diacetyl transport out via proton antiport, periplasmatic | Diacetyl [cytoplasm] + proton [periplasm] → Diacetyl [periplasm] + proton [cytoplasm] | several | - | - | -
Diacetyl diffusion extracellular to periplasm | Diacetyl [extracellular] ⇌ Diacetyl [periplasm] | several | - | - | -
2-deoxyadenosine diffusion extracellular to periplasm | 2-deoxyadenosine [extracellular] ⇌ 2-deoxyadenosine [periplasm] | several | - | - | -
deoxyadenosine transport in via proton symport reversible, periplasmatic | 2-deoxyadenosine [periplasm] + proton [periplasm] ⇌ 2-deoxyadenosine [cytoplasm] + proton [cytoplasm] | several | - | - | -
Deoxycytidine diffusion extracellular to periplasm | Deoxycytidine [extracellular] ⇌ Deoxycytidine [periplasm] | several | - | - | -
deoxycytidine transport in via proton symport reversible, periplasmatic | Deoxycytidine [periplasm] + proton [periplasm] ⇌ Deoxycytidine [cytoplasm] + proton [cytoplasm] | several | - | - | -
Gemcitabine diffusion extracellular to periplasm | Gemcitabine [extracellular] ⇌ Gemcitabine [periplasm] | several | - | - | -
Cytidine Deaminase (Gemcitabine), periplasmatic | Gemcitabine + Water + proton → 2,2-Difluorodeoxyuridine + Ammonium | periplasm | - | - | -
2,2-Difluorodeoxyuridine diffusion extracellular to periplasm | 2,2-Difluorodeoxyuridine [extracellular] ⇌ 2,2-Difluorodeoxyuridine [periplasm] | several | - | - | -
Deoxyguanosine diffusion extracellular to periplasm | Deoxyguanosine [extracellular] ⇌ Deoxyguanosine [periplasm] | several | - | - | -
deoxyguanosine transport in via proton symport, periplasmatic | Deoxyguanosine [periplasm] + proton [periplasm] → Deoxyguanosine [cytoplasm] + proton [cytoplasm] | several | - | - | -
2,3-dihydroxicinnamic acid diffusion extracellular to periplasm | 2,3-dihydroxicinnamic acid [extracellular] ⇌ 2,3-dihydroxicinnamic acid [periplasm] | several | - | - | -
2,3-dihydroxicinnamic acid transport in via proton symport reversible, periplasmatic | 2,3-dihydroxicinnamic acid [periplasm] + proton [periplasm] ⇌ 2,3-dihydroxicinnamic acid [cytoplasm] + proton [cytoplasm] | several | - | - | -
3-(2,3-Dihydroxyphenyl)propanoate diffusion extracellular to periplasm | 3-(2,3-Dihydroxyphenyl)propanoate [extracellular] ⇌ 3-(2,3-Dihydroxyphenyl)propanoate [periplasm] | several | - | - | -
3-(2,3-Dihydroxyphenyl)propanoate transport in via proton symport reversible, periplasmatic | 3-(2,3-Dihydroxyphenyl)propanoate [periplasm] + proton [periplasm] ⇌ 3-(2,3-Dihydroxyphenyl)propanoate [cytoplasm] + proton [cytoplasm] | several | - | - | -
Deoxyinosine diffusion extracellular to periplasm | Deoxyinosine [extracellular] ⇌ Deoxyinosine [periplasm] | several | - | - | -
deoxyinosine transport in via proton symport, periplasmatic | Deoxyinosine [periplasm] + proton [periplasm] → Deoxyinosine [cytoplasm] + proton [cytoplasm] | several | - | - | -
Dimethyl sulfoxide diffusion extracellular to periplasm | Dimethyl sulfoxide [extracellular] ⇌ Dimethyl sulfoxide [periplasm] | several | - | - | -
Dimethyl sulfide diffusion extracellular to periplasm | Dimethyl sulfide [extracellular] ⇌ Dimethyl sulfide [periplasm] | several | - | - | -
2-deoxy-D-ribose diffusion extracellular to periplasm | 2-deoxy-D-ribose [extracellular] ⇌ 2-deoxy-D-ribose [periplasm] | several | - | - | -
Deoxyribose transport via ABC system, periplasmatic | ATP [cytoplasm] + 2-deoxy-D-ribose [periplasm] + Water [cytoplasm] → ADP [cytoplasm] + 2-deoxy-D-ribose [cytoplasm] + proton [cytoplasm] + hydrogenphosphate [cytoplasm] | several | - | - | -
Deoxyuridine diffusion extracellular to periplasm | Deoxyuridine [extracellular] ⇌ Deoxyuridine [periplasm] | several | - | - | -
deoxyuridine transport in via proton symport, periplasmatic | Deoxyuridine [periplasm] + proton [periplasm] → Deoxyuridine [cytoplasm] + proton [cytoplasm] | several | - | - | -
etha[c] diffusion extracellular to periplasm | Ethanolamine [extracellular] ⇌ Ethanolamine [periplasm] | several | - | - | -
Ethanolamine transport in via proton symport, periplasmatic | Ethanolamine [periplasm] + proton [periplasm] → Ethanolamine [cytoplasm] + proton [cytoplasm] | several | - | - | -
ethanesulfonate diffusion extracellular to periplasm | ethanesulfonate [extracellular] ⇌ ethanesulfonate [periplasm] | several | - | - | -
ethanesulfonate transport via ABC system, periplasmatic | ATP [cytoplasm] + ethanesulfonate [periplasm] + Water [cytoplasm] → ADP [cytoplasm] + ethanesulfonate [cytoplasm] + proton [cytoplasm] + hydrogenphosphate [cytoplasm] | several | - | - | -
ethanol diffusion extracellular to periplasm | Ethanol [extracellular] ⇌ Ethanol [periplasm] | several | - | - | -
ethanol reversible transport via proton symport, periplasmatic | Ethanol [periplasm] + proton [periplasm] ⇌ Ethanol [cytoplasm] + proton [cytoplasm] | several | - | - | -

Subsystem: Transport, periplasmatic